bin61.mdl (vicru93/Community-scale-metabolic-modelling-in-AD), a genome-scale metabolic model of an organism or community that the file does not name: subsystems with one or two reactions
The model file names no subsystems; reactions are grouped by the subsystem or pathway that their identifiers have in BiGG, VMH, KEGG or MetaCyc, so a group may be only a fragment of its pathway.

- L-Lysine + H+ => CO2 + Cadaverine in the cytosol. L-lysine carboxy-lyase (cadaverine-forming) (EC 4.1.1.18), encoded by bin61.fa_assembly.RAST.CDS.697.
- 2-Oxo-6-aminocaproate => H2O + H+ + delta1-Piperideine-2-carboxylate in the cytosol. 6-Amino-2-oxohexanoate cyclation, no gene assigned.
Subsystem: Lysine degradation

- H2O + gly-asp-L <=> Glycine + L-Aspartate in the cytosol. aminopeptidase (EC 3.4.13.18), encoded by bin61.fa_assembly.RAST.CDS.37_mRNA and bin61.fa_assembly.RAST.CDS.37.
- H2O + gly-glu-L <=> L-Glutamate + Glycine in the cytosol. methionyl aminopeptidase, encoded by bin61.fa_assembly.RAST.CDS.37_mRNA and bin61.fa_assembly.RAST.CDS.37.
Subsystem: Amino Acid Metabolism

- H2S2O3 + O-Acetyl-L-serine + trdrd => Acetate + H+ + Sulfite + L-Cysteine + trdox in the cytosol. O3-acetyl-L-serine:thiosulfate 2-amino-2-carboxyethyltransferase (reducing, L-cysteine-forming) (EC 2.5.1.47, 2.5.1.49), encoded by bin61.fa_assembly.RAST.CDS.1411_mRNA and bin61.fa_assembly.RAST.CDS.665 and bin61.fa_assembly.RAST.CDS.447_mRNA and bin61.fa_assembly.RAST.CDS.1411 and bin61.fa_assembly.RAST.CDS.447 and bin61.fa_assembly.RAST.CDS.665_mRNA.
- H2O + Adenosine 3-5-bisphosphate => Phosphate + AMP in the cytosol. Adenosine 3',5'-bisphosphate 3'-phosphohydrolase (EC 3.1.3.7), encoded by bin61.fa_assembly.RAST.CDS.1453_mRNA and bin61.fa_assembly.RAST.CDS.1453.
Subsystem: Cysteine Metabolism

- NAD + CoA + Acetaldehyde <=> NADH + Acetyl-CoA + H+ in the cytosol. acetaldehyde:NAD+ oxidoreductase (CoA-acetylating) (EC 1.2.1.10), encoded by bin61.fa_assembly.RAST.CDS.81 or bin61.fa_assembly.RAST.CDS.81.
- 2-Oxoglutarate + L-Phenylalanine <=> L-Glutamate + Phenylpyruvate in the cytosol. L-Phenylalanine:2-oxoglutarate aminotransferase (EC 2.6.1.1, 2.6.1.9, 2.6.1.58, 2.6.1.5, 2.6.1.57), encoded by bin61.fa_assembly.RAST.CDS.196 and bin61.fa_assembly.RAST.CDS.799_mRNA and bin61.fa_assembly.RAST.CDS.1299_mRNA and bin61.fa_assembly.RAST.CDS.196_mRNA and bin61.fa_assembly.RAST.CDS.1480 and bin61.fa_assembly.RAST.CDS.1480_mRNA and bin61.fa_assembly.RAST.CDS.1299 and bin61.fa_assembly.RAST.CDS.1390_mRNA and bin61.fa_assembly.RAST.CDS.799 and bin61.fa_assembly.RAST.CDS.1390.
Subsystem: Phenylalanine metabolism

- H2O + ATP + Selenomethionine => Phosphate + PPi + H+ + Se-Adenosylselenomethionine in the cytosol. ATP:L-selenomethione S-adenosyltransferase (EC 2.5.1.6), encoded by bin61.fa_assembly.RAST.CDS.1264 and bin61.fa_assembly.RAST.CDS.1264_mRNA.
Subsystem: Selenoamino acid metabolism

- Pyruvate + L-Aspartate4-semialdehyde => 2 H2O + H+ + Dihydrodipicolinate in the cytosol. L-Aspartate-4-semialdehyde hydro-lyase (adding pyruvate and cyclizing) (EC 4.2.1.52), encoded by bin61.fa_assembly.RAST.CDS.370 and bin61.fa_assembly.RAST.CDS.370_mRNA.
Subsystem: L-lysine biosynthesis I

- Sedoheptulose 1,7-bisphosphate <=> Glycerone-phosphate + D-Erythrose4-phosphate in the cytosol. Sedoheptulose 1,7-bisphosphate D-glyceraldehyde-3-phosphate-lyase (EC 4.1.2.-, 4.1.2.13), encoded by bin61.fa_assembly.RAST.CDS.750 and bin61.fa_assembly.RAST.CDS.750_mRNA.
- D-fructose-6-phosphate + Glyceraldehyde3-phosphate <=> D-Xylulose5-phosphate + D-Erythrose4-phosphate in the cytosol. D-Fructose 6-phosphate:D-glyceraldehyde-3-phosphate glycolaldehyde transferase (EC 2.2.1.1), encoded by (bin61.fa_assembly.RAST.CDS.1099_mRNA and bin61.fa_assembly.RAST.CDS.1099) or (bin61.fa_assembly.RAST.CDS.1100_mRNA and bin61.fa_assembly.RAST.CDS.1100).
Subsystem: Carbon fixation in photosynthetic organisms

- H+ + dATP + GMP <=> GDP + dADP in the cytosol. guanylate kinase (GMP:dATP), encoded by bin61.fa_assembly.RAST.CDS.1803_mRNA and bin61.fa_assembly.RAST.CDS.1803.
Subsystem: Purine and Pyrimidine Biosynthesis

- H2O + two linked disacharide pentapeptide and tetrapeptide murein units (uncrosslinked, middle of chain) <=> D-Alanine + two linked disacharide tetrapeptide murein units (uncrosslinked, middle of chain) in the cytosol. murein D,D-carboxypeptidase (murein5p4p) (periplasm) (EC 3.4.16.4), encoded by bin61.fa_assembly.RAST.CDS.330 and bin61.fa_assembly.RAST.CDS.817 and bin61.fa_assembly.RAST.CDS.330_mRNA and bin61.fa_assembly.RAST.CDS.745_mRNA and bin61.fa_assembly.RAST.CDS.202 and bin61.fa_assembly.RAST.CDS.202_mRNA and bin61.fa_assembly.RAST.CDS.817_mRNA and bin61.fa_assembly.RAST.CDS.403_mRNA and bin61.fa_assembly.RAST.CDS.403 and bin61.fa_assembly.RAST.CDS.745.
- H2O + two disacharide linked murein units, pentapeptide crosslinked tetrapeptide (A2pm->D-ala) (middle of chain) <=> D-Alanine + two disacharide linked murein units, tetrapeptide corsslinked tetrapeptide (A2pm->D-ala) (middle of chain) in the cytosol. murein D,D-carboxypeptidase (murein5px4p) (periplasm) (EC 3.4.16.4), encoded by bin61.fa_assembly.RAST.CDS.330 and bin61.fa_assembly.RAST.CDS.817 and bin61.fa_assembly.RAST.CDS.330_mRNA and bin61.fa_assembly.RAST.CDS.745_mRNA and bin61.fa_assembly.RAST.CDS.202 and bin61.fa_assembly.RAST.CDS.202_mRNA and bin61.fa_assembly.RAST.CDS.817_mRNA and bin61.fa_assembly.RAST.CDS.403_mRNA and bin61.fa_assembly.RAST.CDS.403 and bin61.fa_assembly.RAST.CDS.745.
Subsystem: Murein Biosynthesis

- ATP + BIOT => PPi + Biotinyl-5-AMP in the cytosol. Biotin:CoA ligase (AMP-forming) (EC 6.3.4.10, 6.3.4.11, 6.2.1.11, 6.3.4.9, 6.3.4.15), encoded by bin61.fa_assembly.RAST.CDS.1824.
- Biotinyl-5-AMP + Apo-[carboxylase] <=> AMP + H+ + Holo-[carboxylase] in the cytosol. Biotinyl-5'-AMP:apo-[carboxylase] ligase (AMP-forming) (EC 6.3.4.10, 6.3.4.15, 6.3.4.9, 6.3.4.11), encoded by bin61.fa_assembly.RAST.CDS.1824.
Subsystem: Biotin metabolism

- O2 + H2O2 => 2 H+ + 2 O2- in the cytosol. Superoxide:superoxide oxidoreductase (EC 1.15.1.1), encoded by bin61.fa_assembly.RAST.CDS.1698_mRNA and bin61.fa_assembly.RAST.CDS.1698.
Subsystem: superoxide radicals degradation

- D-fructose-1,6-bisphosphate <=> Glycerone-phosphate + Glyceraldehyde3-phosphate in the cytosol. D-fructose-1,6-bisphosphate D-glyceraldehyde-3-phosphate-lyase (glycerone-phosphate-forming) (EC 4.1.2.13), encoded by bin61.fa_assembly.RAST.CDS.750 and bin61.fa_assembly.RAST.CDS.750_mRNA.
Subsystem: Methane metabolism

- Phosphate + Acetyl-CoA <=> CoA + Acetylphosphate in the cytosol. acetyl-CoA:phosphate acetyltransferase (EC 2.3.1.8), encoded by bin61.fa_assembly.RAST.CDS.279_mRNA and bin61.fa_assembly.RAST.CDS.279.
- ADP + Acetylphosphate => ATP + Acetate in the cytosol. ATP:acetate phosphotransferase (EC 2.7.2.15, 2.7.2.1), no gene assigned.
Subsystem: Taurine and hypotaurine metabolism

- NADH [cytosol] + 4.5 H+ [cytosol] + Ubiquinone-8 [cytosol] => NAD [cytosol] + 3.5 H+ [extracellular space] + Ubiquinol-8 [cytosol]. NADH dehydrogenase (ubiquinone-8 & 3.5 protons) (EC 1.6.5.3), encoded by bin61.fa_assembly.RAST.CDS.1330_mRNA and bin61.fa_assembly.RAST.CDS.1629 and bin61.fa_assembly.RAST.CDS.1330 and bin61.fa_assembly.RAST.CDS.1629_mRNA.
Subsystem: Oxidoreduction of electron transfer metabolites

- Isopentenyldiphosphate + Farnesyldiphosphate => PPi + H+ + trans,trans,cis-Geranylgeranyl diphosphate in the cytosol. Farnesyl diphosphate:Isopentenyl diphosphate farnesyl cistransferase (EC 2.5.1.-), encoded by bin61.fa_assembly.RAST.CDS.239 and bin61.fa_assembly.RAST.CDS.239_mRNA.
Subsystem: rubber biosynthesis

- D-fructose-1-phosphate <=> Glycerone-phosphate + D-Glyceraldehyde in the cytosol. D-Fructose 1-phosphate D-glyceraldehyde-3-phosphate-lyase (EC 4.1.2.13), encoded by bin61.fa_assembly.RAST.CDS.750 and bin61.fa_assembly.RAST.CDS.750_mRNA.
- D-mannose-6-phosphate <=> D-Mannose1-phosphate in the cytosol. D-Mannose 6-phosphate 1,6-phosphomutase (EC 5.4.2.8), encoded by bin61.fa_assembly.RAST.CDS.160 and bin61.fa_assembly.RAST.CDS.692_mRNA and bin61.fa_assembly.RAST.CDS.160_mRNA and bin61.fa_assembly.RAST.CDS.692.
Subsystem: Fructose and mannose metabolism

- ATP + CoA + hexadecenoate => PPi + AMP + Hexadecenoyl-CoA in the cytosol. fatty-acid--CoA ligase (hexadecenoate), peroxisomal, encoded by bin61.fa_assembly.RAST.CDS.1023_mRNA and bin61.fa_assembly.RAST.CDS.1052 and bin61.fa_assembly.RAST.CDS.1023 and bin61.fa_assembly.RAST.CDS.457_mRNA and bin61.fa_assembly.RAST.CDS.1052_mRNA and bin61.fa_assembly.RAST.CDS.457.
- ATP + CoA + octadecenoate => PPi + AMP + Octadecenoyl-CoA in the cytosol. fatty-acid--CoA ligase (octadecenoate), encoded by bin61.fa_assembly.RAST.CDS.1023_mRNA and bin61.fa_assembly.RAST.CDS.1052 and bin61.fa_assembly.RAST.CDS.1023 and bin61.fa_assembly.RAST.CDS.457_mRNA and bin61.fa_assembly.RAST.CDS.1052_mRNA and bin61.fa_assembly.RAST.CDS.457.
Subsystem: Fatty acid activation

- L-Alanine <=> D-Alanine in the cytosol. alanine racemase (EC 5.1.1.1), encoded by bin61.fa_assembly.RAST.CDS.1564_mRNA and bin61.fa_assembly.RAST.CDS.1564.
- ATP + 2 D-Alanine => ADP + Phosphate + H+ + Ala-Ala in the cytosol. D-AlanineD-Alanine ligase (ADP-forming) (EC 6.3.2.4), encoded by bin61.fa_assembly.RAST.CDS.661_mRNA and bin61.fa_assembly.RAST.CDS.661.
Subsystem: D-Alanine metabolism

- H2O + 2-Phosphoglycolate => Phosphate + Glycolate in the cytosol. 2-Phosphoglycolate phosphohydrolase (EC 3.1.3.18), encoded by bin61.fa_assembly.RAST.CDS.889_mRNA and bin61.fa_assembly.RAST.CDS.889.
Subsystem: Glyoxylate and dicarboxylate metabolism

- Pyruvate + H+ + Glyceraldehyde3-phosphate => CO2 + 1-deoxy-D-xylulose5-phosphate in the cytosol. 1-Deoxy-D-xylulose-5-phosphate pyruvate-lyase (carboxylating) (EC 2.2.1.7), encoded by bin61.fa_assembly.RAST.CDS.1284 and bin61.fa_assembly.RAST.CDS.1284_mRNA.
- ATP + Thiamin => AMP + TPP + H+ in the cytosol. ATP:thiamine diphosphotransferase (EC 2.7.6.2), no gene assigned.
Subsystem: Thiamine metabolism

- ATP + D-Glucose <=> ADP + H+ + D-glucose-6-phosphate in the cytosol. ATP:D-glucose 6-phosphotransferase (EC 2.7.1.1, 2.7.1.2), encoded by bin61.fa_assembly.RAST.CDS.344_mRNA and bin61.fa_assembly.RAST.CDS.344.
Subsystem: Streptomycin biosynthesis

- ATP + CoA + ocdca => PPi + AMP + H+ + strcoa in the cytosol. acyl-coenzyme A ligase (EC 6.2.1.3), encoded by bin61.fa_assembly.RAST.CDS.1023_mRNA and bin61.fa_assembly.RAST.CDS.1052 and bin61.fa_assembly.RAST.CDS.1023 and bin61.fa_assembly.RAST.CDS.457_mRNA and bin61.fa_assembly.RAST.CDS.1052_mRNA and bin61.fa_assembly.RAST.CDS.457.
- ATP + CoA + Myristic acid => PPi + AMP + H+ + Myristoyl-CoA in the cytosol. acyl-coenzyme A ligase (EC 6.2.1.3), encoded by bin61.fa_assembly.RAST.CDS.1023_mRNA and bin61.fa_assembly.RAST.CDS.1052 and bin61.fa_assembly.RAST.CDS.1023 and bin61.fa_assembly.RAST.CDS.457_mRNA and bin61.fa_assembly.RAST.CDS.1052_mRNA and bin61.fa_assembly.RAST.CDS.457.
Subsystem: long-chain fatty acid activation

- NAD + Glycerol <=> NADH + H+ + D-Glyceraldehyde in the cytosol. Glycerol:NAD+ oxidoreductase (EC 1.1.1.-, 1.1.1.72, 1.1.1.1, 1.1.1.21), encoded by bin61.fa_assembly.RAST.CDS.81.
Subsystem: Glycerolipid metabolism

- AMP + Triphosphate <=> ADP + PPi in the cytosol. adenylate kinase (Inorganic triphosphate), encoded by bin61.fa_assembly.RAST.CDS.36_mRNA and bin61.fa_assembly.RAST.CDS.36.
Subsystem: Nucleotide Metabolism

- H+ [extracellular space] + Uracil [extracellular space] <=> H+ [cytosol] + Uracil [cytosol]. Uracil permease (EC 2.A.40.-.-), encoded by bin61.fa_assembly.RAST.CDS.72 and bin61.fa_assembly.RAST.CDS.72_mRNA.
Subsystem: Transport, periplasmatic

- ATP + Decanoate + ACP => PPi + AMP + H+ + Decanoyl-ACP in the cytosol. acyl-[acyl-carrier-protein] synthetase  (n-C10:0) (EC 6.2.1.20), encoded by bin61.fa_assembly.RAST.CDS.10 and bin61.fa_assembly.RAST.CDS.10_mRNA.
Subsystem: 9-decynoate biosynthesis

- H2O + TTP => PPi + 2 H+ + dTMP in the cytosol. Nucleoside triphosphate pyrophosphorylase (dttp) (EC 3.6.1.-), encoded by bin61.fa_assembly.RAST.CDS.1777_mRNA and bin61.fa_assembly.RAST.CDS.1777.
- H2O + ATP + H+ => NH3 + ITP in the cytosol. ATP aminohydrolase (EC 3.5.4.18), no gene assigned.
Subsystem: Nucleotide Salvage Pathway

- H2O + H+ + 5-Methylthioadenosine <=> NH3 + 5'-Deoxy-5'-methylthioinosine in the cytosol. S-methyl-5'-thioadenosine amidohydrolase (EC 3.5.4.31), encoded by bin61.fa_assembly.RAST.CDS.869.
Subsystem: S-methyl-5'-thioadenosine degradation III

- ADP [cytosol] + Phosphate [cytosol] + 4 H+ [extracellular space] <=> H2O [cytosol] + ATP [cytosol] + 3 H+ [cytosol]. F(1)-ATPase (EC 3.6.3.14, 7.1.2.2), encoded by bin61.fa_assembly.RAST.CDS.1204_mRNA and bin61.fa_assembly.RAST.CDS.1907_mRNA and bin61.fa_assembly.RAST.CDS.1206 and bin61.fa_assembly.RAST.CDS.1203_mRNA and bin61.fa_assembly.RAST.CDS.1908 and bin61.fa_assembly.RAST.CDS.1205 and bin61.fa_assembly.RAST.CDS.1907 and bin61.fa_assembly.RAST.CDS.1207_mRNA and bin61.fa_assembly.RAST.CDS.1203 and bin61.fa_assembly.RAST.CDS.1205_mRNA and bin61.fa_assembly.RAST.CDS.1204 and bin61.fa_assembly.RAST.CDS.1207 and bin61.fa_assembly.RAST.CDS.1908_mRNA and bin61.fa_assembly.RAST.CDS.1206_mRNA.
Subsystem: ATP biosynthesis

- H2O + 1-Hydroxy-2-methyl-2-butenyl 4-diphosphate + Oxidized-flavodoxins <=> 2 H+ + 2-C-methyl-D-erythritol2-4-cyclodiphosphate + Reduced-flavodoxins in the cytosol. [c0] (EC 1.17.7.3), encoded by bin61.fa_assembly.RAST.CDS.461_mRNA and bin61.fa_assembly.RAST.CDS.461.
Subsystem: methylerythritol phosphate pathway I

- NADPH + H+ + Enoylpimeloyl-ACP-methyl-esters <=> NADP + O-[S-(6-methoxycarbonylhexanoyl)pantetheine-4'-phosphoryl]-L-serine(1-) residue in the cytosol. RXN-11482 (EC 1.3.1.10), encoded by bin61.fa_assembly.RAST.CDS.1428.
Subsystem: biotin biosynthesis I

- C15812 + Adenylated-ThiS-Proteins + 2 Reducedferredoxin => AMP + Sulfur-Carrier-Proteins-ThiI + C-terminal Gly-NH-CH(2)-C(O)SH residue + 2 Oxidizedferredoxin in the cytosol. [c0], encoded by bin61.fa_assembly.RAST.CDS.1478 and bin61.fa_assembly.RAST.CDS.1478_mRNA.
Subsystem: thiazole biosynthesis I (facultative anaerobic bacteria)

- Phosphate + Maltotetraose <=> Glucose-1-phosphate + Amylotriose in the cytosol. maltodextrin phosphorylase (EC 2.4.1.1), encoded by bin61.fa_assembly.RAST.CDS.1878 and bin61.fa_assembly.RAST.CDS.1878_mRNA.
Subsystem: glycogen degradation I

- L-Cysteine + Sulfur-Carrier-Proteins-ThiI => L-Alanine + C15812 in the cytosol. cysteine:[ThiI sulfur-carrier protein]-L-cysteine sulfurtransferase desulfurase, encoded by bin61.fa_assembly.RAST.CDS.863_mRNA and bin61.fa_assembly.RAST.CDS.1475_mRNA and bin61.fa_assembly.RAST.CDS.1044_mRNA and bin61.fa_assembly.RAST.CDS.863 and bin61.fa_assembly.RAST.CDS.1475 and bin61.fa_assembly.RAST.CDS.1044.
Subsystem: thiazole component of thiamine diphosphate biosynthesis I

- 2-Amino-3-carboxymuconate semialdehyde => H2O + Quinolinate in the cytosol. rxn02989, no gene assigned.
Subsystem: Tryptophan metabolism

- H+ + L-2-Amino-acetoacetate => CO2 + Aminoacetone in the cytosol. L-2-amino-3-oxobutanoate decarboxylation (spontaneous), no gene assigned.
Subsystem: aminopropanol phosphate biosynthesis II

- H2O2 + 2-Oxo-6-aminocaproate => H2O + CO2 + 5-Aminopentanoate in the cytosol. RXN-8243, no gene assigned.
Subsystem: L-lysine degradation VII

- D-Ribulose5-phosphate => D-Arabinose5-phosphate in the cytosol. D-arabinose-5-phosphate aldose-ketose-isomerase (EC 5.3.1.13), no gene assigned.
Subsystem: superpathway of (Kdo)2-lipid A biosynthesis

- H2O + PPi => 2 Phosphate + H+ in the cytosol. diphosphate phosphohydrolase (EC 3.6.1.1), no gene assigned.
Subsystem: (aminomethyl)phosphonate degradation

- NADPH + NH3 + 2 H+ + tetrahydrodipicolinate => NADP + meso-2,6-Diaminopimelate in the cytosol. diaminopimelate dehydrogenase, no gene assigned.
Subsystem: Threonine and Lysine Metabolism

- NAD + 2-Isopropylmalate => NADH + CO2 + 4MOP in the cytosol. 3-isopropylmalate dehydrogenase, no gene assigned.
Subsystem: Valine, leucine, and isoleucine metabolism

- 2 Acetyl-CoA => CoA + Acetoacetyl-CoA in the cytosol. Acetyl-CoA:acetyl-CoA C-acetyltransferase (EC 2.3.1.9), no gene assigned.
Subsystem: Fatty Acid Degradation

- all-trans-Hexaprenyl diphosphate + Isopentenyldiphosphate => PPi + H+ + all-trans-Heptaprenyl diphosphate in the cytosol. trans-hexaprenyltranstransferase (EC 2.5.1.-, 2.5.1.30), no gene assigned.
Subsystem: Teichoic acid biosynthesis

- H2O + Acetyl-CoA + Acetoacetyl-CoA => HMG-CoA + CoA + H+ in the cytosol. acetyl-CoA:acetoacetyl-CoA C-acetyltransferase (thioester-hydrolysing, carboxymethyl-forming) (EC 2.3.3.10, 4.1.3.5), no gene assigned.
- Succinate + Acetoacetyl-CoA => Succinyl-CoA + Acetoacetate in the cytosol. succinyl-CoA:acetoacetate CoA-transferase (EC 2.8.3.5), no gene assigned.
Subsystem: Synthesis and degradation of ketone bodies

- Chorismate => Prephenate in the cytosol. Chorismate pyruvatemutase (EC 5.4.99.5), no gene assigned.
- H+ + Prephenate => H2O + CO2 + Phenylpyruvate in the cytosol. prephenate hydro-lyase (decarboxylating; phenylpyruvate-forming) (EC 4.2.1.51, 4.2.1.91), no gene assigned.
Subsystem: Phenylalanine, tyrosine and tryptophan biosynthesis

- NAD [cytosol] + 2.8 H+ [extracellular space] + 2-Demethylmenaquinol 8 [cytosol] => NADH [cytosol] + 3.8 H+ [cytosol] + 2-Demethylmenaquinone 8 [cytosol]. NADH dehydrogenase (demethylmenaquinone-8 & 2.8 protons) (EC 1.6.5.3), no gene assigned.
Subsystem: Oxidative Phosphorylation

- 16 NADPH + 15 H+ + Acetoacetyl-ACP + 7 Malonyl-acyl-carrierprotein- => 8 H2O + 16 NADP + 7 CO2 + 7 ACP + Octadecanoyl-ACP in the cytosol. Fatty acid biosynthesis (n-C18:0), no gene assigned.
Subsystem: Fatty acid synthesis